# Nicotinate and nicotinamide metabolism - Listeria monocytogenes F2365 (serotype 4b)
KEGG pathway lmf00760
Organism: Listeria monocytogenes F2365 (serotype 4b) (Prokaryotes > Bacteria > Bacilli > Listeria)
The steps and any description are KEGG's general ones. This genome's genes are matched to them by orthology.
Class: Metabolism > Metabolism of cofactors and vitamins

[NAD biosynthesis, aspartate => quinolinate => NAD (module M00115, complete in this genome)]
Step 1: L-Aspartate => Iminoaspartate. L-Aspartate + Oxygen <=> Iminoaspartate + Hydrogen peroxide (R00481, EC 1.4.3.16). Catalysed by L-aspartate oxidase: nadB (LMOf2365_2048).
Step 2: Iminoaspartate => Quinolinate. Quinolinate + 2 H2O + Orthophosphate <=> Iminoaspartate + Glycerone phosphate (R04292, EC 2.5.1.72). Catalysed by quinolinate synthase: nadA (LMOf2365_2050).
Step 3: Quinolinate => Nicotinate D-ribonucleotide. Nicotinate D-ribonucleotide + Diphosphate + CO2 <=> Quinolinate + 5-Phospho-alpha-D-ribose 1-diphosphate (R03348, EC 2.4.2.19). Catalysed by nicotinate-nucleotide pyrophosphorylase (carboxylating): nadC (LMOf2365_2049).
Step 4: Nicotinate D-ribonucleotide <=> Deamino-NAD+. ATP + Nicotinate D-ribonucleotide <=> Diphosphate + Deamino-NAD+ (R03005, EC 2.7.7.18). Catalysed by nicotinate-nucleotide adenylyltransferase: nadD (LMOf2365_1507).
Step 5: Deamino-NAD+ => NAD+. ATP + Deamino-NAD+ + Ammonia <=> AMP + Diphosphate + NAD+ (R00189, EC 6.3.1.5). Catalysed by NAD+ synthase: nadE (LMOf2365_1107).

[Further reactions]
Succinate semialdehyde => Succinate. Succinate semialdehyde + NAD+ + H2O <=> Succinate + NADH + H+ (R00713, EC 1.2.1.16). Catalysed by succinate-semialdehyde dehydrogenase / glutarate-semialdehyde dehydrogenase: gabD (LMOf2365_0935).
Succinate semialdehyde => Succinate. Succinate semialdehyde + NADP+ + H2O <=> Succinate + NADPH + H+ (R00714, EC 1.2.1.16, 1.2.1.79). Catalysed by succinate-semialdehyde dehydrogenase / glutarate-semialdehyde dehydrogenase: gabD.
Nicotinate D-ribonucleotide <=> Nicotinate. Nicotinate D-ribonucleotide + Diphosphate + ADP + Orthophosphate <=> Nicotinate + 5-Phospho-alpha-D-ribose 1-diphosphate + ATP + H2O + H+ (R01724, EC 6.3.4.21). Catalysed by nicotinate phosphoribosyltransferase: LMOf2365_1106.
Nicotinate D-ribonucleotide => Nicotinate D-ribonucleoside. Nicotinate D-ribonucleotide + H2O <=> Nicotinate D-ribonucleoside + Orthophosphate (R03346, EC 3.1.3.5). Catalysed by 5'-nucleotidase: LMOf2365_0148.
Nicotinate D-ribonucleoside <=> Nicotinate. Nicotinate D-ribonucleoside + Orthophosphate <=> Nicotinate + alpha-D-Ribose 1-phosphate + H+ (R02295, EC 2.4.2.1). Catalysed by purine-nucleoside phosphorylase: LMOf2365_1983; purine-nucleoside phosphorylase: deoD (LMOf2365_1884).
Nicotinamide => Nicotinate. Nicotinamide + H2O <=> Nicotinate + Ammonia (R01268, EC 3.5.1.19). Catalysed by nicotinamidase/pyrazinamidase: LMOf2365_2544.
Nicotinamide D-ribonucleotide <=> NAD+. ATP + Nicotinamide D-ribonucleotide <=> Diphosphate + NAD+ (R00137, EC 2.7.7.18). Catalysed by nicotinate-nucleotide adenylyltransferase: nadD.
NAD+ => NADP+. ATP + NAD+ <=> ADP + NADP+ (R00104, EC 2.7.1.23). Catalysed by NAD+ kinase: ppnK (LMOf2365_0988), LMOf2365_1608.
NAD+ => Nicotinamide. NAD+ + Histone N6-acetyl-L-lysine + H2O <=> Nicotinamide + Histone-L-lysine + O-Acetyl-ADP-ribose + H+ (R10633, EC 2.3.1.286). Catalysed by NAD-dependent protein deacetylase/lipoamidase: LMOf2365_2726.
NAD+ => Nicotinamide. NAD+ + Protein N6-acetyl-L-lysine + H2O <=> Nicotinamide + Protein lysine + O-Acetyl-ADP-ribose + H+ (R10634, EC 2.3.1.286). Catalysed by NAD-dependent protein deacetylase/lipoamidase: LMOf2365_2726.
Nicotinamide D-ribonucleotide => Nicotinamide-beta-riboside. Nicotinamide D-ribonucleotide + H2O <=> Nicotinamide-beta-riboside + Orthophosphate (R02323, EC 3.1.3.5). Catalysed by 5'-nucleotidase: LMOf2365_0148.
Nicotinamide-beta-riboside <=> Nicotinamide. Nicotinamide-beta-riboside + Orthophosphate <=> Nicotinamide + alpha-D-Ribose 1-phosphate (R02294, EC 2.4.2.1). Catalysed by purine-nucleoside phosphorylase: LMOf2365_1983; purine-nucleoside phosphorylase: deoD.

[Modules complete in this genome]
NAD biosynthesis, aspartate => quinolinate => NAD (M00115)
